AGORA 1.03 Haemophilus haemolyticus M19501: Glycine, serine, alanine, and threonine metabolism
Organism: Haemophilus haemolyticus M19501
14 reactions and 14 genes.

1. aspartate kinase, irreversible (ASPKi)
   L-aspartate(1-) + ATP -> 4-Phospho-L-aspartate + ADP  (cytosol)
   Genes: 1028803.3.peg.1540 or 1028803.3.peg.927

2. aspartate-semialdehyde dehydrogenase (ASAD), EC 1.2.1.11
   L-Aspartate 4-semialdehyde + NADP+ + phosphate <-> 4-Phospho-L-aspartate + H+ + NADPH  (cytosol)
   Genes: 1028803.3.peg.93

3. Choline sulfate sulfohydrolase (CHOLSH), EC 3.1.6.6
   Choline sulfate + H2O -> Choline + H+ + sulfate  (cytosol)
   Genes: g.23309.CDS.1501

4. glycine cleavage complex (GCCb), EC 2.1.2.10
   S-Aminomethyldihydrolipoylprotein + 5,6,7,8-Tetrahydrofolate -> Dihydrolipolprotein + 5,10-Methylenetetrahydrofolate + Ammonium  (cytosol)
   Genes: g.23309.CDS.1485

5. Glycine Hydroxymethyltransferase, Reversible (GHMT2r), EC 2.1.2.1
   L-serine + 5,6,7,8-Tetrahydrofolate <-> Glycine + H2O + 5,10-Methylenetetrahydrofolate  (cytosol)
   Genes: 1028803.3.peg.782

6. glycerate dehydrogenase (GLYD)
   H+ + 3-hydroxypyruvate + NADH <-> D-glycerate + NAD+  (cytosol)
   Genes: g.23309.CDS.1224

7. homoserine dehydrogenase (NADH) (HSDx)
   L-homoserine + NAD+ <-> L-Aspartate 4-semialdehyde + H+ + NADH  (cytosol)
   Genes: 1028803.3.peg.927

8. homoserine dehydrogenase (NADPH) (HSDy), EC 1.1.1.3
   L-homoserine + NADP+ <-> L-Aspartate 4-semialdehyde + H+ + NADPH  (cytosol)
   Genes: 1028803.3.peg.927

9. homoserine kinase (HSK), EC 2.7.1.39
   ATP + L-homoserine -> ADP + H+ + O-phosphonato-L-homoserine(2-)  (cytosol)
   Genes: 1028803.3.peg.928

10. Threonine Synthase (THRS), EC 4.2.3.1
   H2O + O-phosphonato-L-homoserine(2-) -> phosphate + L-threonine  (cytosol)
   Genes: 1028803.3.peg.929

11. L-Threonine Deaminase (THRD_L), EC 4.3.1.19
   L-threonine -> 2-Oxobutanoate + Ammonium  (cytosol)
   Genes: 1028803.3.peg.1622

12. 3-Phospho-D-glycerateNAD+ 2-oxidoreductase (PGCDr)
   3-Phospho-D-glycerate + NAD+ <-> 3-phosphonatooxypyruvate(3-) + H+ + NADH  (cytosol)
   Genes: 1028803.3.peg.1644

13. Phosphoserine Transaminase (PSERT), EC 2.6.1.52
   3-phosphonatooxypyruvate(3-) + L-glutamate(1-) -> 2-Oxoglutarate + O-Phospho-L-serine  (cytosol)
   Genes: 1028803.3.peg.322 or 1028803.3.peg.323

14. Phosphoserine Phosphatase (L-Serine) (PSP_L), EC 3.1.3.3
   H2O + O-Phospho-L-serine -> phosphate + L-serine  (cytosol)
   Genes: 1028803.3.peg.623

Genes: 1028803.3.peg.93, 1028803.3.peg.1540, 1028803.3.peg.927, g.23309.CDS.1501, g.23309.CDS.1485, 1028803.3.peg.782, g.23309.CDS.1224, 1028803.3.peg.928, 1028803.3.peg.1644, 1028803.3.peg.322, 1028803.3.peg.323, 1028803.3.peg.623, 1028803.3.peg.1622, 1028803.3.peg.929